A KEGG organism pathway
Organism: Cronobacter malonaticus CMCC45402 (Prokaryotes > Bacteria > Enterobacteria > Cronobacter)
Derived from the reference map by orthology, which does not show that the pathway is active here.

Reaction sequence 1:
(1) L-Aspartate => 4-Phospho-L-aspartate. ATP + L-Aspartate <=> ADP + 4-Phospho-L-aspartate (R00480, EC 2.7.2.4). Catalysed by aspartate kinase: P262_00558; bifunctional aspartokinase / homoserine dehydrogenase 1: P262_04899; bifunctional aspartokinase / homoserine dehydrogenase 2: P262_00209.
(2) 4-Phospho-L-aspartate => L-Aspartate 4-semialdehyde. L-Aspartate 4-semialdehyde + Orthophosphate + NADP+ <=> 4-Phospho-L-aspartate + NADPH + H+ (R02291, EC 1.2.1.11). Catalysed by aspartate-semialdehyde dehydrogenase: P262_00362.
(3) L-Aspartate 4-semialdehyde <=> L-Homoserine. L-Homoserine + NAD+ <=> L-Aspartate 4-semialdehyde + NADH + H+ (R01773, EC 1.1.1.3). Catalysed by bifunctional aspartokinase / homoserine dehydrogenase 1: P262_04899; bifunctional aspartokinase / homoserine dehydrogenase 2: P262_00209. Alternatively: L-Homoserine + NADP+ <=> L-Aspartate 4-semialdehyde + NADPH + H+ (R01775, EC 1.1.1.3). Catalysed by bifunctional aspartokinase / homoserine dehydrogenase 1: P262_04899; bifunctional aspartokinase / homoserine dehydrogenase 2: P262_00209.
(4) L-Homoserine => O-Phospho-L-homoserine. ATP + L-Homoserine <=> ADP + O-Phospho-L-homoserine (R01771, EC 2.7.1.39). Catalysed by homoserine kinase: P262_04897.
(5) O-Phospho-L-homoserine => L-Threonine. O-Phospho-L-homoserine + H2O <=> L-Threonine + Orthophosphate (R01466, EC 4.2.3.1). Catalysed by threonine synthase: P262_04895.

Reaction sequence 2:
(1) 3-Phospho-D-glycerate <=> 3-Phosphonooxypyruvate. 3-Phospho-D-glycerate + NAD+ <=> 3-Phosphonooxypyruvate + NADH + H+ (R01513, EC 1.1.1.95). Catalysed by D-3-phosphoglycerate dehydrogenase / 2-oxoglutarate reductase: P262_01026.
(2) 3-Phosphonooxypyruvate <=> O-Phospho-L-serine. O-Phospho-L-serine + 2-Oxoglutarate <=> 3-Phosphonooxypyruvate + L-Glutamate (R04173, EC 2.6.1.52). Catalysed by phosphoserine aminotransferase: P262_03687.
(3) O-Phospho-L-serine => L-Serine. O-Phospho-L-serine + H2O <=> L-Serine + Orthophosphate (R00582, EC 3.1.3.3). Catalysed by phosphoserine phosphatase: P262_04936.

Reaction sequence 3:
(1) Choline => Betaine aldehyde. Choline + Acceptor <=> Betaine aldehyde + Reduced acceptor (R01025, EC 1.1.99.1). Catalysed by choline dehydrogenase: P262_03185.
(2) Betaine aldehyde => Betaine. Betaine aldehyde + NAD+ + H2O <=> Betaine + NADH + 2 H+ (R02565, EC 1.2.1.8). Catalysed by betaine-aldehyde dehydrogenase: P262_03184. Alternatively: Betaine aldehyde + NADP+ + H2O <=> Betaine + NADPH + 2 H+ (R02566, EC 1.2.1.8). Catalysed by betaine-aldehyde dehydrogenase: P262_03184.

Reaction sequence 4:
(1) Glycine + Lipoylprotein <=> [Protein]-S8-aminomethyldihydrolipoyllysine + CO2 (R03425, EC 1.4.4.2). Catalysed by glycine cleavage system P protein (glycine dehydrogenase): P262_01039.
(2) [Protein]-S8-aminomethyldihydrolipoyllysine + Tetrahydrofolate <=> Dihydrolipoylprotein + 5,10-Methylenetetrahydrofolate + Ammonia (R04125, EC 2.1.2.10). Catalysed by glycine cleavage system T protein (aminomethyltransferase): P262_01037.
(3) Dihydrolipoylprotein => Lipoylprotein. Dihydrolipoylprotein + NAD+ <=> Lipoylprotein + NADH + H+ (R03815, EC 1.8.1.4). Catalysed by dihydrolipoyl dehydrogenase: P262_04744.
(4) From the substrate of step 2: Glycine + Tetrahydrofolate => Ammonia + 5,10-Methylenetetrahydrofolate. Glycine + Tetrahydrofolate + NAD+ <=> 5,10-Methylenetetrahydrofolate + Ammonia + CO2 + NADH + H+ (R01221, EC 1.4.1.27). Catalysed by glycine cleavage system P protein (glycine dehydrogenase): P262_01039; dihydrolipoyl dehydrogenase: P262_04744; glycine cleavage system T protein (aminomethyltransferase): P262_01037; glycine cleavage system H protein: P262_01038.

Reaction sequence 5:
(1) L-Serine + L-Homocysteine => L-Cystathionine. L-Serine + L-Homocysteine <=> L-Cystathionine + H2O (R01290, EC 4.2.1.22). Catalysed by cystathionine beta-synthase: P262_04129.
(2) L-Cystathionine <=> L-Cysteine. L-Cystathionine + H2O <=> L-Cysteine + Ammonia + 2-Oxobutanoate (R01001, EC 4.4.1.1). Catalysed by cystathionine gamma-lyase: P262_04128.

Further reactions:
Glycine <=> L-Serine. 5,10-Methylenetetrahydrofolate + Glycine + H2O <=> Tetrahydrofolate + L-Serine (R00945, EC 2.1.2.1). Catalysed by glycine hydroxymethyltransferase: P262_01434.
L-Serine => Pyruvate. L-Serine <=> Pyruvate + Ammonia (R00220, EC 4.3.1.17, 4.3.1.19). Catalysed by L-serine dehydratase: P262_01138, P262_02384; threonine dehydratase: P262_05516.
L-Threonine <=> Glycine. L-Threonine <=> Glycine + Acetaldehyde (R00751, EC 4.1.2.48). Catalysed by threonine aldolase: P262_03735.
Glycine <=> L-2-Amino-3-oxobutanoic acid. Acetyl-CoA + Glycine <=> CoA + L-2-Amino-3-oxobutanoic acid (R00371, EC 2.3.1.29). Catalysed by glycine C-acetyltransferase: P262_05645.
Glycine <=> L-Allothreonine. L-Allothreonine <=> Glycine + Acetaldehyde (R06171, EC 4.1.2.48). Catalysed by threonine aldolase: P262_03735.
L-Allothreonine => L-2-Amino-3-oxobutanoic acid. L-Allothreonine + NADP+ <=> L-2-Amino-3-oxobutanoic acid + NADPH + H+ (R10851, EC 1.1.1.381). Catalysed by 3-hydroxy acid dehydrogenase / malonic semialdehyde reductase: P262_02840.
L-Threonine => 2-Oxobutanoate. L-Threonine <=> 2-Oxobutanoate + Ammonia (R00996, EC 4.3.1.19). Catalysed by threonine dehydratase: P262_05516.
L-Threonine => L-2-Amino-3-oxobutanoic acid. L-Threonine + NAD+ <=> L-2-Amino-3-oxobutanoic acid + NADH + H+ (R01465, EC 1.1.1.103). Catalysed by threonine 3-dehydrogenase: P262_05644.
L-Serine <=> D-Serine (R00589, EC 5.1.1.10). Catalysed by amino-acid racemase: P262_01082.
L-Serine => L-Cysteine. L-Serine + Hydrogen sulfide <=> L-Cysteine + H2O (R00891, EC 4.2.1.22). Catalysed by cystathionine beta-synthase: P262_04129.
L-Serine => Phosphatidylserine. CDP-diacylglycerol + L-Serine <=> CMP + Phosphatidylserine (R01800, EC 2.7.8.8). Catalysed by CDP-diacylglycerol---serine O-phosphatidyltransferase: P262_01385.
L-Serine => L-Tryptophan. L-Serine + Indoleglycerol phosphate <=> L-Tryptophan + D-Glyceraldehyde 3-phosphate + H2O (R02722, EC 4.2.1.20). Catalysed by tryptophan synthase alpha chain: P262_02555; tryptophan synthase beta chain: P262_02556.
D-Glycerate <=> Hydroxypyruvate. D-Glycerate + NAD+ <=> Hydroxypyruvate + NADH + H+ (R01388, EC 1.1.1.81). Catalysed by glyoxylate/hydroxypyruvate/2-ketogluconate reductase: P262_00219; glyoxylate/hydroxypyruvate reductase: P262_03566.
D-Glycerate <=> Hydroxypyruvate. D-Glycerate + NADP+ <=> Hydroxypyruvate + NADPH + H+ (R01392, EC 1.1.1.79, 1.1.1.81). Catalysed by glyoxylate/hydroxypyruvate/2-ketogluconate reductase: P262_00219; glyoxylate/hydroxypyruvate reductase: P262_03566.
D-Glycerate => 2-Phospho-D-glycerate. D-Glycerate + ATP <=> 2-Phospho-D-glycerate + ADP (R08572, EC 2.7.1.165). Catalysed by glycerate 2-kinase: P262_04159.
2-Phospho-D-glycerate <=> 3-Phospho-D-glycerate (R01518, EC 5.4.2.11, 5.4.2.12). Catalysed by 2,3-bisphosphoglycerate-dependent phosphoglycerate mutase: P262_03911; 2,3-bisphosphoglycerate-independent phosphoglycerate mutase: P262_05635; 2,3-bisphosphoglycerate-dependent phosphoglycerate mutase: P262_04909.

Name of this pathway: Glycine, serine and threonine metabolism - Cronobacter malonaticus CMCC45402
KEGG pathway csi00260
Class: Metabolism > Amino acid metabolism

Serine is derived from 3-phospho-D-glycerate, an intermediate of glycolysis, and glycine is derived from serine. Threonine is an essential amino acid, which animals cannot synthesize. In bacteria and plants, threonine is derived from aspartate.

Modules complete in this genome:
Serine biosynthesis, glycerate-3P => serine (M00020)
Cysteine biosynthesis, homocysteine + serine => cysteine (M00338)
Threonine biosynthesis, aspartate => homoserine => threonine (M00018)
Betaine biosynthesis, choline => betaine (M00555)
Glycine cleavage system (M00621)
